Plant polysaccharide degradation in Bacillus cereus AH1134
Subsystem of AGORA2 Bacillus cereus AH1134, a genome-scale metabolic model of Bacillus cereus AH1134, version 2.01. It holds 5 reactions and 3 genes.

- Apigenin 7-O-beta-D-glucoside + UDP-apiose ⇌ Apigenin 7-O-[beta-D-apiosyl-(1->2)-beta-D-glucoside] + H+ + UDP in the cytosol. UDP-apiose:apigenin 7-O-beta-D-glucoside 2-O-beta-D-apiofuranosyltransferase, encoded by BCAH1134_RS10350.
- 2 H2O + Kestose (2 fru, 1 glc inulin-type fructo-oligosaccharide) → 2 D-Fructose + D-glucose in the extracellular space. Beta-2-1 fructan degradation, extracellular (EC 3.2.1.65), no gene assigned.
- 4 H2O + Kestopentaose (4 fru, 1 glc inulin-type fructo-oligosaccharide) → 4 D-Fructose + D-glucose in the extracellular space. Beta-2-1 fructan degradation, extracellular (EC 3.2.1.65), no gene assigned.
- 3 H2O + Kestotetraose (3 fru, 1 glc inulin-type fructo-oligosaccharide) → 3 D-Fructose + D-glucose in the extracellular space. Beta-2-1 fructan degradation, extracellular (EC 3.2.1.65), no gene assigned.
- H2O + Sucrose → D-Fructose + D-glucose in the cytosol. sucrose hydrolyzing enzyme (EC 3.2.1.26), encoded by BCAH1134_RS18595 or WP_002098109.1.